EMBL GEMs Neisseria lactamica 020 06: Folate Metabolism
Organism: Neisseria lactamica 020 06
13 reactions and 13 genes.
The model file names no subsystems; reactions are grouped by the subsystem or pathway that their identifiers have in BiGG, VMH, KEGG or MetaCyc, so a group may be only a fragment of its pathway.

- ATP + Formate + 5,6,7,8-Tetrahydrofolate → 10-Formyltetrahydrofolate + ADP + Phosphate in the cytosol. Formate-tetrahydrofolate ligase (EC 6.3.4.3), encoded by WP_013449480.1.
- H2O + 5,10-Methenyltetrahydrofolate ⇌ 10-Formyltetrahydrofolate + H+ in the cytosol. Methenyltetrahydrofolate cyclohydrolase (EC 3.5.4.9), encoded by folD [WP_002223192_1].
- Glycolaldehyde + H2O + NAD+ → Glycolate + 2 H+ + NADH in the cytosol. Glycolaldehyde dehydrogenase (EC 1.2.1.21), encoded by WP_013449564.1.
- Glycine + NAD+ + 5,6,7,8-Tetrahydrofolate → CO2 + 5,10-Methylenetetrahydrofolate + NADH + Ammonium in the cytosol. Glycine Cleavage System (EC 2.1.2.10), encoded by (lpdA [WP_003713646_1] and WP_013448602.1 and WP_013449383.1 and WP_042508250.1) or (WP_013448602.1 and WP_013449122.1 and WP_013449383.1 and WP_042508250.1).
- 5,10-Methylenetetrahydrofolate + NADP+ ⇌ 5,10-Methenyltetrahydrofolate + NADPH in the cytosol. Methylenetetrahydrofolate dehydrogenase (NADP) (EC 1.5.1.5), encoded by folD [WP_002223192_1].
- H2O + 5,10-Methenyltetrahydrofolate → 5-Formyltetrahydrofolate + H+ in the cytosol. Tetrahydrofolate aminomethyltransferase (EC 2.1.2.10), encoded by WP_013448846.1.
- 5-Formyltetrahydrofolate + H+ → H2O + 5,10-Methenyltetrahydrofolate in the cytosol. Aminomethyltransferase (EC 2.1.2.10), no gene assigned.
- 2 H+ + 5,10-Methylenetetrahydrofolate + NADH → 5-Methyltetrahydrofolate + NAD+ in the cytosol. 5,10-methylenetetrahydrofolate reductase (NADH) (EC 1.5.1.20), encoded by metF [WP_002217399_1].
- H+ + 5,10-Methylenetetrahydrofolate + NADH → 5-Methyltetrahydrofolate + NAD+ in the cytosol. 5,10-methylenetetrahydrofolate reductase (NADH) (EC 1.5.1.20), encoded by metF [WP_002217399_1].
- ATP + 2 Amino 4 hydroxy 6 hydroxymethyl 7 8 dihydropteridine → AMP + H+ + 2 Amino 4 hydroxy 6 hydroxymethyl 7 8 dihydropteridine diphosphate in the cytosol. 2-amino-4-hydroxy-6-hydroxymethyldihydropteridine diphosphokinase, encoded by WP_013449259.1.
- 4-Aminobenzoate + 2 Amino 4 hydroxy 6 hydroxymethyl 7 8 dihydropteridine diphosphate → Dihydropteroate + Diphosphate in the cytosol. Dihydropteroate synthase (EC 2.5.1.15), encoded by WP_013448588.1.
- 7,8-Dihydrofolate + NADP+ ⇌ NADPH + Folate in the cytosol. Dihydrofolate reductase, no gene assigned.
- NADPH + Folate → 7,8-Dihydrofolate + NADP+ in the cytosol. Folate reductase (EC 1.5.1.3), encoded by WP_003714029.1.